# Cardiolipin Biosynthesis CL(a-13:0/i-18:0/a-15:0/i-18:0) (SMP0047239, PW048145)

Organism: Homo sapiens
Category: Disease

## Reactions
1. NADH + Dihydroxyacetone phosphate + Hydrogen Ion => NAD + Glycerol 3-phosphate; enzyme: Glycerol-3-phosphate dehydrogenase [NAD(+)], cytoplasmic (GPD1)
2. Anteisotridecanoyl-CoA + Glycerol 3-phosphate => Coenzyme A + LPA(a-13:0/0:0); enzyme: Glycerol-3-phosphate acyltransferase 1, mitochondrial (GPAM)
3. Isooctadecanoyl-CoA + LPA(a-13:0/0:0) => Coenzyme A + PA(a-13:0/i-18:0); enzyme: 1-acyl-sn-glycerol-3-phosphate acyltransferase epsilon (AGPAT5)
4. Cytidine triphosphate + PA(a-13:0/i-18:0) => CDP-DG(a-13:0/i-18:0) + Pyrophosphate; enzyme: Phosphatidate cytidylyltransferase 2 (CDS2); EC 2.7.7.41
5. CDP-DG(a-13:0/i-18:0) + Glycerol 3-phosphate => Cytidine monophosphate + PGP(a-13:0/i-18:0); enzyme: CDP-diacylglycerol--glycerol-3-phosphate 3-phosphatidyltransferase, mitochondrial (PGS1); EC 2.7.8.5
6. Water + PGP(a-13:0/i-18:0) => PG(a-13:0/i-18:0) + Phosphate; enzyme: Phosphatidylglycerophosphatase and protein-tyrosine phosphatase 1 (PTPMT1)
7. PG(a-13:0/i-18:0) + CDP-DG(a-15:0/i-18:0) => Cytidine monophosphate + CL(a-13:0/i-18:0/a-15:0/i-18:0); enzyme: Cardiolipin synthase (CRLS1)

## Linked pathways
Glycolysis via Dihydroxyacetone phosphate

## Proteins
Phosphatidate cytidylyltransferase 2 (CDS2, O95674); Cardiolipin synthase (CRLS1, Q9UJA2); CDP-diacylglycerol--glycerol-3-phosphate 3-phosphatidyltransferase, mitochondrial (PGS1, Q32NB8); Glycerol-3-phosphate acyltransferase 1, mitochondrial (GPAM, Q9HCL2); Glycerol-3-phosphate dehydrogenase [NAD(+)], cytoplasmic (GPD1, P21695); Phosphatidylglycerophosphatase and protein-tyrosine phosphatase 1 (PTPMT1, Q8WUK0); 1-acyl-sn-glycerol-3-phosphate acyltransferase epsilon (AGPAT5, Q9NUQ2)

## Metabolites
Anteisotridecanoyl-CoA; CDP-DG(a-13:0/i-18:0); CDP-DG(a-15:0/i-18:0); CL(a-13:0/i-18:0/a-15:0/i-18:0); Coenzyme A; Cytidine monophosphate; Cytidine triphosphate; Dihydroxyacetone phosphate; Glycerol 3-phosphate; Hydrogen Ion; Isooctadecanoyl-CoA; LPA(a-13:0/0:0); NAD; NADH; PA(a-13:0/i-18:0); PG(a-13:0/i-18:0); PGP(a-13:0/i-18:0); Phosphate; Pyrophosphate; Water

## Summary
Cardiolipin (CL) is an important component of the inner mitochondrial membrane where it constitutes about 20% of the total lipid composition. It is essential for the optimal function of numerous enzymes that are involved in mitochondrial energy metabolism. (Wikipedia) Cardiolipin biosynthesis occurs mainly in the mitochondria, but there also exists an alternative synthesis route for CDP-diacylglycerol that takes place in the endoplasmic reticulum. This second route may supplement this pathway. All membrane-localized enzymes are coloured dark green in the image. First, dihydroxyacetone phosphate (or glycerone phosphate) from glycolysis is used by the cytosolic enzyme glycerol-3-phosphate dehydrogenase [NAD(+)] to synthesize sn-glycerol 3-phosphate. Second, the mitochondrial outer membrane enzyme glycerol-3-phosphate acyltransferase esterifies an acyl-group to the sn-1 position of sn-glycerol 3-phosphate to form 1-acyl-sn-glycerol 3-phosphate (lysophosphatidic acid or LPA). Third, the enzyme 1-acyl-sn-glycerol-3-phosphate acyltransferase converts LPA into phosphatidic acid (PA or 1,2-diacyl-sn-glycerol 3-phosphate) by esterifying an acyl-group to the sn-2 position of the glycerol backbone. PA is then transferred to the inner mitochondrial membrane to continue cardiolipin synthesis. Fourth, magnesium-dependent phosphatidate cytidylyltransferase catalyzes the conversion of PA into CDP-diacylglycerol. Fifth, CDP-diacylglycerol--glycerol-3-phosphate 3-phosphatidyltransferase synthesizes phosphatidylglycerophosphate (PGP). Sixth, phosphatidylglycerophosphatase and protein-tyrosine phosphatase dephosphorylates PGP to form phosphatidylglycerol (PG). Last, cardiolipin synthase catalyzes the synthesis of cardiolipin by transferring a phosphatidyl group from a second CDP-diacylglycerol to PG. It requires a divalent metal cation cofactor. Newly synthesized cardiolipins undergo remodeling, a process carried out by the enzyme tafazzin. A mutated tafazzin gene disrupts this post-synthetic remodeling and causes Barth syndrome (BTHS), an X-linked human disease (PMID: 16973164). BTHS patients seem to lack acyl specificity and consequently, many potential cardiolipin species can exist (PMID: 16226238).

## References
PMID 16678169, PMID 21173190, PMID 22409430, PMID 18238778, PMID 16460752, PMID 24549054, PMID 7772607, PMID 14702039, PMID 17974005